One subsystem of Path2Models BMID000000140601, a genome-scale metabolic model of Thermodesulfobium narugense DSM 14796: 3 reactions and 2 genes.
The model assigns no subsystems; reactions are grouped by the KEGG pathway of their KEGG reaction, so a group may be only a fragment of its pathway. Arrows are two-way because the pipeline did not curate directions.

1. L-Valine:2-oxoglutarate aminotransferase, EC 2.6.1.42, 2.6.1.6
   3-methyl-2-oxobutanoate + L-glutamate <-> L-valine zwitterion + 2-oxoglutarate  (intracellular)
   Genes: Thena_1020 or MetaCyc_GH4R_1055_MONOMER

2. L-Isoleucine:2-oxoglutarate aminotransferase, EC 2.6.1.42, 2.6.1.67
   2-oxoglutarate + L-isoleucine zwitterion <-> (S)-3-methyl-2-oxovalerate + L-glutamate  (intracellular)
   Genes: Thena_1020 or MetaCyc_GH4R_1055_MONOMER

3. L-Leucine:2-oxoglutarate aminotransferase, EC 2.6.1.42, 2.6.1.6, 2.6.1.67
   4-methyl-2-oxopentanoate + L-glutamate <-> L-leucine zwitterion + 2-oxoglutarate  (intracellular)
   Genes: Thena_1020 or MetaCyc_GH4R_1055_MONOMER

Genes: Thena_1020, MetaCyc_GH4R_1055_MONOMER

Subsystem: Glucosinolate biosynthesis